peptidoglycan recycling II in Diaphorobacter nitroreducens
Subsystem of Diaphorobacter-nitroreducens (paromita98/RECONSTRUCTION-OF-GENOME-SCALE-METABOLIC-MODEL), a genome-scale metabolic model of Diaphorobacter nitroreducens. It holds 14 reactions and 1 gene.

1. chitobiose N-acetylglucosaminohydrolase (rxn00016_c0), EC 3.2.1.52, 3.2.1.29, 3.2.1.30
   H2O + Chitobiose => 2 N-Acetyl-D-glucosamine  (cytosol)
   Genes: NZ_CP016278_1_148672_149556

2. beta-D-Galactosyl-1,4-beta-D-glucosylceramide N-acetylhexosaminohydrolase (rxn02495_c0), EC 3.2.1.52, 3.2.1.29, 3.2.1.30
   H2O + GA2 => N-Acetyl-D-chondrosamine + LacCer  (cytosol)
   Genes: NZ_CP016278_1_148672_149556

3. N-Acetylmuramoyl-Ala amidohydrolase (rxn02875_c0), EC 3.5.1.28, 3.4.19.10
   H2O + N-Acetylmuramoyl-Ala <=> L-Alanine + N-Acetyl-D-muramoate  (cytosol)

4. Trihexosylceramide N-acetylhexosaminohydrolase (rxn02922_c0), EC 3.2.1.52, 3.2.1.29, 3.2.1.30
   H2O + Globoside => N-Acetyl-D-chondrosamine + Trihexosylceramide  (cytosol)
   Genes: NZ_CP016278_1_148672_149556

5. N-Acetyl-D-galactosaminyl-(N-acetylneuraminyl)-D-galactosyl-D- glucosylceramide N-acetylhexosaminohydrolase (rxn06737_c0), EC 3.2.1.52, 3.2.1.29, 3.2.1.30
   H2O + GM2 => N-Acetyl-D-chondrosamine + GM3  (cytosol)
   Genes: NZ_CP016278_1_148672_149556

6. murein L,D-carboxypeptidase (murein5px4p) (periplasm) (rxn08926_c0), EC 3.4.17.13
   H2O + two disacharide linked murein units, pentapeptide crosslinked tetrapeptide (A2pm->D-ala) (middle of chain) <=> Ala-Ala + two disacharide linked murein units, tripeptide crosslinked tetrapeptide (A2pm->D-ala) (middle of chain)  (cytosol)

7. murein L,D-carboxypeptidase (murein5p5p) (periplasm) (rxn08928_c0), EC 3.4.17.13
   H2O + two linked disacharide pentapeptide murein units (uncrosslinked, middle of chain) <=> Ala-Ala + two linked disacharide pentapeptide and tripeptide murein units (uncrosslinked, middle of chain)  (cytosol)

8. murein L,D-carboxypeptidase (murein4p4p) (periplasm) (rxn08927_c0), EC 3.4.17.13
   H2O + two linked disacharide tetrapeptide murein units (uncrosslinked, middle of chain) <=> D-Alanine + two linked disacharide tetrapeptide and tripeptide murein units (uncrosslinked, middle of chain)  (cytosol)

9. murein L,D-carboxypeptidase (murein4p3p) (periplasm) (rxn08929_c0), EC 3.4.17.13
   H2O + two linked disacharide tetrapeptide and tripeptide murein units (uncrosslinked, middle of chain) <=> D-Alanine + two linked disacharide tripeptide murein units (uncrosslinked, middle of chain)  (cytosol)

10. murein L,D-carboxypeptidase (murein5px3p) (periplasm) (rxn08930_c0), EC 3.4.17.13
   H2O + two disacharide linked murein units, pentapeptide corsslinked tripeptide (A2pm->A2pm) (middle of chain) => Ala-Ala + two disacharide linked murein units, tripeptide crosslinked tripeptide (A2pm->A2pm) (middle of chain)  (cytosol)

11. chitobiose N-acetylglucosaminohydrolase (rxn15005_c0), EC 3.2.1.52, 3.2.1.29, 3.2.1.30
   H2O + Chitobiose => 2 N-Acetyl-beta-D-glucosamine  (cytosol)
   Genes: NZ_CP016278_1_148672_149556

12. beta-D-Galactosyl-1,4-beta-D-glucosylceramide N-acetylhexosaminohydrolase (rxn15406_c0), EC 3.2.1.52, 3.2.1.29, 3.2.1.30
   H2O + GA2 => LacCer + N-Acetyl-beta-D-galactosamine  (cytosol)
   Genes: NZ_CP016278_1_148672_149556

13. Trihexosylceramide N-acetylhexosaminohydrolase (rxn15451_c0), EC 3.2.1.52, 3.2.1.29, 3.2.1.30
   H2O + Globoside => Trihexosylceramide + N-Acetyl-beta-D-galactosamine  (cytosol)
   Genes: NZ_CP016278_1_148672_149556

14. N-Acetyl-D-galactosaminyl-(N-acetylneuraminyl)-D-galactosyl-D- glucosylceramide N-acetylhexosaminohydrolase (rxn15478_c0), EC 3.2.1.52, 3.2.1.29, 3.2.1.30
   H2O + GM2 => GM3 + N-Acetyl-beta-D-galactosamine  (cytosol)
   Genes: NZ_CP016278_1_148672_149556